One subsystem of ecoli_k12 (kshitijtandon/fisabio-gapseq-workshop), a genome-scale metabolic model of an organism or community that the file does not name: 4 reactions and 2 genes.

1. 10-Formyltetrahydrofolate:L-glutamate ligase (ADP-forming), EC 6.3.2.12
   ATP + L-Glutamate + 10-Formyltetrahydrofolate => Phosphate + H+ + ADP + 10-Formyl-THF-L-glutamate  (cytosol)
   Genes: NP_416818.1

2. 2-amino-4-hydroxy-6-hydroxymethyl-7,8-dihydropteridine:4-aminobenzoate 2-amino-4-hydroxydihydropteridine-6-methenyltransferase, EC 2.5.1.15
   ABEE + 6-hydroxymethyl dihydropterin => H2O + Dihydropteroate  (cytosol)
   Genes: NP_417644.4

3. 7,8-dihydropteroate:L-glutamate ligase (ADP-forming), EC 6.3.2.12
   ATP + L-Glutamate + Dihydropteroate => Phosphate + H+ + ADP + Dihydrofolate  (cytosol)
   Genes: NP_416818.1

4. 2-amino-4-hydroxy-6-hydroxymethyl-7,8-dihydropteridine-diphosphate:4-aminobenzoate 2-amino-4-hydroxydihydropteridine-6-methenyltransferase, EC 2.5.1.15
   ABEE + 2-Amino-4-hydroxy-6-hydroxymethyl-7-8-dihydropteridinediphosphate => PPi + H+ + Dihydropteroate  (cytosol)
   Genes: NP_417644.4

Genes: NP_416818.1, NP_417644.4

Subsystem: tetrahydrofolate biosynthesis II